One subsystem of model_acidophilus_test (BioSystemsUM/biomeneco), a genome-scale metabolic model of an organism or community that the file does not name: 3 reactions.

1. CDP-diacylglycerol + L-Serine <=> CMP + Phosphatidylserine, EC 2.7.8.8
   L-Serine + CDP-diacylglycerol <-> CMP + Phosphatidylserine  (inside)

2. D-Glycerate + ATP <=> 2-Phospho-D-glycerate + ADP, EC 2.7.1.165
   D-Glycerate + ATP <-> 2-Phospho-D-glycerate + ADP  (inside)

3. ATP + D-Glycerate <=> ADP + 3-Phospho-D-glycerate, EC 2.7.1.31
   D-Glycerate + ATP <-> ADP + 3-Phospho-D-glycerate  (inside)

Subsystem: Glycine, serine and threonine metabolism